One subsystem of bin27.fa_assembly.RAST.mdl (vicru93/Community-scale-metabolic-modelling-in-AD), a genome-scale metabolic model of an organism or community that the file does not name: 3 reactions and 8 genes.
The model file names no subsystems; reactions are grouped by the subsystem or pathway that their identifiers have in BiGG, VMH, KEGG or MetaCyc, so a group may be only a fragment of its pathway.

- NAD + 4-(Phosphonooxy)-threonine <-> NADH + H+ + 2-Amino-3-oxo-4-phosphonooxybutyrate in the cytosol. NAD-dependent threonine 4-phosphate dehydrogenase (EC 1.1.1.262), encoded by bin27.fa_assembly.RAST.CDS.2724 and bin27.fa_assembly.RAST.CDS.2724_mRNA. Rhea 14456; KEGG R05681; MetaNetX MNXR109761.
- L-Glutamine + Glyceraldehyde3-phosphate + D-Ribulose5-phosphate -> 3 H2O + Phosphate + Pyridoxal phosphate + L-Glutamate + H+ in the cytosol. Pyridoxal 5-phosphate synthase, encoded by bin27.fa_assembly.RAST.CDS.1208 and bin27.fa_assembly.RAST.CDS.1209_mRNA and bin27.fa_assembly.RAST.CDS.1208_mRNA and bin27.fa_assembly.RAST.CDS.1209. KEGG R07456; MetaNetX MNXR103369.
- 2-Oxoglutarate + 4-(Phosphonooxy)-threonine <-> L-Glutamate + 2-Oxo-3-hydroxy-4-phosphobutanoate in the cytosol. O-Phospho-4-hydroxy-L-threonine:2-oxoglutarate aminotransferase (EC 2.6.1.52), encoded by bin27.fa_assembly.RAST.CDS.1260 and bin27.fa_assembly.RAST.CDS.1260_mRNA. Rhea 16576; KEGG R05085; MetaNetX MNXR102169.

Subsystem: Vitamin B6 metabolism